beta-Alanine metabolism in an organism or community that the file does not name
Subsystem of gapfilled_cpd00015_c0 (C-CoMP-STC/GEM-mit1002), a genome-scale metabolic model of an organism or community that the file does not name. It holds 5 reactions and 4 genes.
The model file names no subsystems; reactions are grouped by the subsystem or pathway that their identifiers have in BiGG, VMH, KEGG or MetaCyc, so a group may be only a fragment of its pathway.

1. 3-Oxopropanoate:NAD+ oxidoreductase (decarboxylating, CoA-acetylating) (rxn00501_c0), EC 1.2.1.18, 1.2.1.27
   NAD + CoA + 3-Oxopropanoate <-> NADH + CO2 + Acetyl-CoA  (cytosol)
   Genes: 3217

2. 3-aminopropanal:NAD+ oxidoreductase (rxn00653_c0), EC 1.2.1.-, 1.2.1.19, 1.2.1.3
   NADH + 2 H+ + beta-Alanine <-> H2O + NAD + 3-Aminopropanal  (cytosol)
   Genes: 517 or 3212

3. (R)-Pantoate:beta-alanine ligase (AMP-forming) (rxn01791_c0), EC 6.3.2.1
   ATP + beta-Alanine + Pantoate -> PPi + AMP + 2 H+ + PAN  (cytosol)
   Genes: 3574

4. beta-alanine:2-oxoglutarate aminotransferase (rxn00657_c0), EC 2.6.1.19, 2.6.1.55
   2-Oxoglutarate + beta-Alanine <-> L-Glutamate + 3-Oxopropanoate  (cytosol)

5. L-Alanine:3-oxopropanoate aminotransferase (rxn00656_c0), EC 2.6.1.18
   L-Alanine + 3-Oxopropanoate <-> Pyruvate + beta-Alanine  (cytosol)